Pathway: Biosynthesis of secondary metabolites - Phytophthora sojae (part 1 of 3)
KEGG pathway psoj01110
Organism: Phytophthora sojae (Eukaryotes > Protists > Stramenopiles > Oomycetes)
Projected from a reference pathway through KEGG orthologs, so not all of it need apply to this organism.
Class: Pathway map

Shikimate pathway, phosphoenolpyruvate + erythrose-4P => chorismate (module M00022, complete in this genome)
(1) Phosphoenolpyruvate + D-Erythrose 4-phosphate <=> 2-Dehydro-3-deoxy-D-arabino-heptonate 7-phosphate. Phosphoenolpyruvate + D-Erythrose 4-phosphate + H2O <=> 2-Dehydro-3-deoxy-D-arabino-heptonate 7-phosphate + Orthophosphate (R01826, EC 2.5.1.54). Catalysed by 3-deoxy-7-phosphoheptulonate synthase: PHYSODRAFT_350881, PHYSODRAFT_470641, PHYSODRAFT_489637, PHYSODRAFT_535945.
(2) 2-Dehydro-3-deoxy-D-arabino-heptonate 7-phosphate <=> 3-Dehydroquinate. 2-Dehydro-3-deoxy-D-arabino-heptonate 7-phosphate <=> 3-Dehydroquinate + Orthophosphate (R03083, EC 4.2.3.4). Catalysed by pentafunctional AROM polypeptide: PHYSODRAFT_343591.
(3) 3-Dehydroquinate <=> 3-Dehydroshikimate. 3-Dehydroquinate <=> 3-Dehydroshikimate + H2O (R03084, EC 4.2.1.10). Catalysed by pentafunctional AROM polypeptide: PHYSODRAFT_343591.
(4) 3-Dehydroshikimate <=> Shikimate. Shikimate + NADP+ <=> 3-Dehydroshikimate + NADPH + H+ (R02413, EC 1.1.1.25). Catalysed by pentafunctional AROM polypeptide: PHYSODRAFT_343591.
(5) Shikimate <=> Shikimate 3-phosphate. ATP + Shikimate <=> ADP + Shikimate 3-phosphate (R02412, EC 2.7.1.71). Catalysed by pentafunctional AROM polypeptide: PHYSODRAFT_343591.
(6) Shikimate 3-phosphate <=> 5-O-(1-Carboxyvinyl)-3-phosphoshikimate. Phosphoenolpyruvate + Shikimate 3-phosphate <=> Orthophosphate + 5-O-(1-Carboxyvinyl)-3-phosphoshikimate (R03460, EC 2.5.1.19). Catalysed by pentafunctional AROM polypeptide: PHYSODRAFT_343591.
(7) 5-O-(1-Carboxyvinyl)-3-phosphoshikimate <=> Chorismate. 5-O-(1-Carboxyvinyl)-3-phosphoshikimate <=> Chorismate + Orthophosphate (R01714, EC 4.2.3.5). Catalysed by chorismate synthase: PHYSODRAFT_497112.

Glyoxylate cycle (module M00012, complete in this genome)
(1) Acetyl-CoA + Oxaloacetate <=> Citrate. Citrate + CoA <=> Acetyl-CoA + H2O + Oxaloacetate (R00351, EC 2.3.3.1). Catalysed by citrate synthase: PHYSODRAFT_542471.
(2) Citrate <=> cis-Aconitate. Citrate <=> cis-Aconitate + H2O (R01325, EC 4.2.1.3). Catalysed by aconitate hydratase: PHYSODRAFT_293395.
(3) cis-Aconitate <=> Isocitrate. Isocitrate <=> cis-Aconitate + H2O (R01900, EC 4.2.1.3). Catalysed by aconitate hydratase: PHYSODRAFT_293395.
(4) Isocitrate <=> Glyoxylate. Isocitrate <=> Succinate + Glyoxylate (R00479, EC 4.1.3.1). Catalysed by isocitrate/methylisocitrate lyase: PHYSODRAFT_312079.
(5) Acetyl-CoA + Glyoxylate <=> (S)-Malate. (S)-Malate + CoA <=> Acetyl-CoA + H2O + Glyoxylate (R00472, EC 2.3.3.9). Catalysed by malate synthase: PHYSODRAFT_552008.
(6) (S)-Malate <=> Oxaloacetate. (S)-Malate + NAD+ <=> Oxaloacetate + NADH + H+ (R00342, EC 1.1.1.37). Catalysed by malate dehydrogenase: PHYSODRAFT_358973; malate dehydrogenase: PHYSODRAFT_286325.

C10-C20 isoprenoid biosynthesis, non-plant eukaryotes (module M00367, complete in this genome)
(1) Dimethylallyl diphosphate + Isopentenyl diphosphate <=> Geranyl diphosphate. Dimethylallyl diphosphate + Isopentenyl diphosphate <=> Diphosphate + Geranyl diphosphate (R01658, EC 2.5.1.1). Catalysed by farnesyl diphosphate synthase: PHYSODRAFT_556668; geranylgeranyl diphosphate synthase, type III: PHYSODRAFT_516057.
(2) Geranyl diphosphate + Isopentenyl diphosphate <=> trans,trans-Farnesyl diphosphate. Geranyl diphosphate + Isopentenyl diphosphate <=> Diphosphate + trans,trans-Farnesyl diphosphate (R02003, EC 2.5.1.10). Catalysed by farnesyl diphosphate synthase: PHYSODRAFT_556668; geranylgeranyl diphosphate synthase, type III: PHYSODRAFT_516057.
(3) trans,trans-Farnesyl diphosphate + Isopentenyl diphosphate <=> Geranylgeranyl diphosphate. trans,trans-Farnesyl diphosphate + Isopentenyl diphosphate <=> Diphosphate + Geranylgeranyl diphosphate (R02061, EC 2.5.1.29). Catalysed by geranylgeranyl diphosphate synthase, type III: PHYSODRAFT_516057.

Valine/isoleucine biosynthesis, pyruvate => valine / 2-oxobutanoate => isoleucine (module M00019, partly present)
(1) Pyruvate <=> (S)-2-Acetolactate. (S)-2-Acetolactate + CO2 <=> 2 Pyruvate (R00226, EC 2.2.1.6). Catalysed by acetolactate synthase I/II/III large subunit: PHYSODRAFT_248814.
(2) (S)-2-Acetolactate <=> 3-Hydroxy-3-methyl-2-oxobutanoic acid (R05071, EC 1.1.1.86). Catalysed by ketol-acid reductoisomerase: PHYSODRAFT_537835.
(3) 3-Hydroxy-3-methyl-2-oxobutanoic acid <=> (R)-2,3-Dihydroxy-3-methylbutanoate. (R)-2,3-Dihydroxy-3-methylbutanoate + NADP+ <=> 3-Hydroxy-3-methyl-2-oxobutanoic acid + NADPH + H+ (R04440, EC 1.1.1.86). Catalysed by ketol-acid reductoisomerase: PHYSODRAFT_537835.
* Alternative to steps 2-3: (S)-2-Acetolactate => (R)-2,3-Dihydroxy-3-methylbutanoate. (R)-2,3-Dihydroxy-3-methylbutanoate + NADP+ <=> (S)-2-Acetolactate + NADPH + H+ (R04439, EC 1.1.1.86). Catalysed by ketol-acid reductoisomerase: PHYSODRAFT_537835.
(4) (R)-2,3-Dihydroxy-3-methylbutanoate <=> 3-Methyl-2-oxobutanoic acid. (R)-2,3-Dihydroxy-3-methylbutanoate <=> 3-Methyl-2-oxobutanoic acid + H2O (R04441, EC 4.2.1.9). Catalysed by dihydroxy-acid dehydratase: PHYSODRAFT_557322.
(5) 3-Methyl-2-oxobutanoic acid <=> L-Valine. L-Valine + 2-Oxoglutarate <=> 3-Methyl-2-oxobutanoic acid + L-Glutamate (R01214, EC 2.6.1.42). Catalysed by branched-chain amino acid aminotransferase: PHYSODRAFT_349622.
(6) New starting compound: 2-Oxobutanoate <=> (S)-2-Aceto-2-hydroxybutanoate. Pyruvate + 2-Oxobutanoate <=> (S)-2-Aceto-2-hydroxybutanoate + CO2 (R08648, EC 2.2.1.6). Catalysed by acetolactate synthase I/II/III large subunit: PHYSODRAFT_248814.
(7) (S)-2-Aceto-2-hydroxybutanoate <=> (R)-3-Hydroxy-3-methyl-2-oxopentanoate (R05069, EC 1.1.1.86). Catalysed by ketol-acid reductoisomerase: PHYSODRAFT_537835.
(8) (R)-3-Hydroxy-3-methyl-2-oxopentanoate <=> (R)-2,3-Dihydroxy-3-methylpentanoate. (R)-2,3-Dihydroxy-3-methylpentanoate + NADP+ <=> (R)-3-Hydroxy-3-methyl-2-oxopentanoate + NADPH + H+ (R05068, EC 1.1.1.86). Catalysed by ketol-acid reductoisomerase: PHYSODRAFT_537835.
(9) (R)-2,3-Dihydroxy-3-methylpentanoate <=> (S)-3-Methyl-2-oxopentanoic acid. (R)-2,3-Dihydroxy-3-methylpentanoate <=> (S)-3-Methyl-2-oxopentanoic acid + H2O (R05070, EC 4.2.1.9). Catalysed by dihydroxy-acid dehydratase: PHYSODRAFT_557322.
(10) (S)-3-Methyl-2-oxopentanoic acid <=> L-Isoleucine. L-Isoleucine + 2-Oxoglutarate <=> (S)-3-Methyl-2-oxopentanoic acid + L-Glutamate (R02199, EC 2.6.1.42). Catalysed by branched-chain amino acid aminotransferase: PHYSODRAFT_349622.

Photorespiration (module M00532, partly present)
(1) D-Ribulose 1,5-bisphosphate <=> 2-Phosphoglycolate + 3-Phospho-D-glycerate. Reaction R03140. No gene is listed for this step.
(2) 2-Phosphoglycolate <=> Glycolate. Reaction R01334. No gene is listed for this step.
(3) Glycolate + Oxygen <=> Glyoxylate + Hydrogen peroxide (R00475, EC 1.1.3.15). Catalysed by (S)-2-hydroxy-acid oxidase: PHYSODRAFT_348294, PHYSODRAFT_528753.
(4) Hydrogen peroxide <=> Oxygen. 2 Hydrogen peroxide <=> Oxygen + 2 H2O (R00009, EC 1.11.1.6). Catalysed by catalase: PHYSODRAFT_261266, PHYSODRAFT_342953, PHYSODRAFT_342954, PHYSODRAFT_504391, PHYSODRAFT_559240.
(5) From the product of step 3: Glyoxylate + L-Glutamate <=> 2-Oxoglutarate + Glycine. Glycine + 2-Oxoglutarate <=> Glyoxylate + L-Glutamate (R00372, EC 2.6.1.44). Catalysed by alanine-glyoxylate transaminase / serine-glyoxylate transaminase / serine-pyruvate transaminase: PHYSODRAFT_315324.
* Alternative to step 5: Glyoxylate => Glycine. L-Alanine + Glyoxylate <=> Pyruvate + Glycine (R00369, EC 2.6.1.44). Catalysed by alanine-glyoxylate transaminase / serine-glyoxylate transaminase / serine-pyruvate transaminase: PHYSODRAFT_315324.
(6) Glycine <=> L-Serine. 5,10-Methylenetetrahydrofolate + Glycine + H2O <=> Tetrahydrofolate + L-Serine (R00945, EC 2.1.2.1). Catalysed by glycine hydroxymethyltransferase: PHYSODRAFT_354725, PHYSODRAFT_361869, PHYSODRAFT_545931.
(7) L-Serine + Glyoxylate <=> Hydroxypyruvate + Glycine (R00588, EC 2.6.1.45). Catalysed by alanine-glyoxylate transaminase / serine-glyoxylate transaminase / serine-pyruvate transaminase: PHYSODRAFT_315324.
(8) Hydroxypyruvate <=> D-Glycerate. D-Glycerate + NAD+ <=> Hydroxypyruvate + NADH + H+ (R01388, EC 1.1.1.81). Catalysed by glyoxylate/hydroxypyruvate reductase: PHYSODRAFT_340287, PHYSODRAFT_340288. Alternatively: D-Glycerate + NADP+ <=> Hydroxypyruvate + NADPH + H+ (R01392, EC 1.1.1.79, 1.1.1.81). Catalysed by glyoxylate/hydroxypyruvate reductase: PHYSODRAFT_340287, PHYSODRAFT_340288.
(9) D-Glycerate <=> 3-Phospho-D-glycerate. ATP + D-Glycerate <=> ADP + 3-Phospho-D-glycerate (R01514, EC 2.7.1.31). Catalysed by D-glycerate 3-kinase: PHYSODRAFT_552435.
(10) From the product of step 7: Glycine <=> Ammonia. Glycine + Tetrahydrofolate + NAD+ <=> 5,10-Methylenetetrahydrofolate + Ammonia + CO2 + NADH + H+ (R01221, EC 1.4.1.27). Catalysed by glycine cleavage system P protein (glycine dehydrogenase): PHYSODRAFT_495458; dihydrolipoyl dehydrogenase: PHYSODRAFT_556052; glycine cleavage system T protein (aminomethyltransferase): PHYSODRAFT_559209; glycine cleavage system H protein: PHYSODRAFT_353634.

Histidine biosynthesis, PRPP => histidine (module M00026, partly present)
(1) 5-Phospho-alpha-D-ribose 1-diphosphate <=> 1-(5-Phospho-D-ribosyl)-ATP. 1-(5-Phospho-D-ribosyl)-ATP + Diphosphate <=> ATP + 5-Phospho-alpha-D-ribose 1-diphosphate (R01071, EC 2.4.2.17). Catalysed by ATP phosphoribosyltransferase: PHYSODRAFT_511531.
(2) 1-(5-Phospho-D-ribosyl)-ATP <=> Phosphoribosyl-AMP. 1-(5-Phospho-D-ribosyl)-ATP + H2O <=> Phosphoribosyl-AMP + Diphosphate (R04035, EC 3.6.1.31). Catalysed by phosphoribosyl-ATP pyrophosphohydrolase / phosphoribosyl-AMP cyclohydrolase / histidinol dehydrogenase: PHYSODRAFT_351968.
(3) Phosphoribosyl-AMP <=> 5-(5-Phospho-D-ribosylaminoformimino)-1-(5-phosphoribosyl)-imidazole-4-carboxamide. Phosphoribosyl-AMP + H2O <=> 5-(5-Phospho-D-ribosylaminoformimino)-1-(5-phosphoribosyl)-imidazole-4-carboxamide (R04037, EC 3.5.4.19). Catalysed by phosphoribosyl-ATP pyrophosphohydrolase / phosphoribosyl-AMP cyclohydrolase / histidinol dehydrogenase: PHYSODRAFT_351968.
(4) 5-(5-Phospho-D-ribosylaminoformimino)-1-(5-phosphoribosyl)-imidazole-4-carboxamide <=> N-(5'-Phospho-D-1'-ribulosylformimino)-5-amino-1-(5''-phospho-D-ribosyl)-4-imidazolecarboxamide (R04640, EC 5.3.1.16). Catalysed by phosphoribosylformimino-5-aminoimidazole carboxamide ribotide isomerase: PHYSODRAFT_286550.
(5) N-(5'-Phospho-D-1'-ribulosylformimino)-5-amino-1-(5''-phospho-D-ribosyl)-4-imidazolecarboxamide <=> D-erythro-1-(Imidazol-4-yl)glycerol 3-phosphate. N-(5'-Phospho-D-1'-ribulosylformimino)-5-amino-1-(5''-phospho-D-ribosyl)-4-imidazolecarboxamide + L-Glutamine <=> D-erythro-1-(Imidazol-4-yl)glycerol 3-phosphate + 1-(5'-Phosphoribosyl)-5-amino-4-imidazolecarboxamide + L-Glutamate (R04558, EC 4.3.2.10). Catalysed by imidazole glycerol-phosphate synthase: PHYSODRAFT_351517.
(6) D-erythro-1-(Imidazol-4-yl)glycerol 3-phosphate <=> 3-(Imidazol-4-yl)-2-oxopropyl phosphate. Reaction R03457. No gene is listed for this step.
(7) 3-(Imidazol-4-yl)-2-oxopropyl phosphate <=> L-Histidinol phosphate. L-Histidinol phosphate + 2-Oxoglutarate <=> 3-(Imidazol-4-yl)-2-oxopropyl phosphate + L-Glutamate (R03243, EC 2.6.1.9). Catalysed by histidinol-phosphate aminotransferase: PHYSODRAFT_349166.
(8) L-Histidinol phosphate <=> L-Histidinol. Reaction R03013. No gene is listed for this step.
(9) L-Histidinol <=> L-Histidinal. L-Histidinol + NAD+ <=> L-Histidinal + NADH + H+ (R03012, EC 1.1.1.23). Catalysed by phosphoribosyl-ATP pyrophosphohydrolase / phosphoribosyl-AMP cyclohydrolase / histidinol dehydrogenase: PHYSODRAFT_351968.
(10) L-Histidinal <=> L-Histidine. L-Histidinal + H2O + NAD+ <=> L-Histidine + NADH + H+ (R01163, EC 1.1.1.23). Catalysed by phosphoribosyl-ATP pyrophosphohydrolase / phosphoribosyl-AMP cyclohydrolase / histidinol dehydrogenase: PHYSODRAFT_351968.

Heme biosynthesis, plants and bacteria, glutamate => heme (module M00121, partly present)
(1) L-Glutamate <=> L-Glutamyl-tRNA(Glu). tRNA(Glu) + L-Glutamate + ATP <=> L-Glutamyl-tRNA(Glu) + Diphosphate + AMP (R05578, EC 6.1.1.17). Catalysed by glutamyl-tRNA synthetase: PHYSODRAFT_284659.
(2) L-Glutamyl-tRNA(Glu) <=> (S)-4-Amino-5-oxopentanoate. Reaction R04109. No gene is listed for this step.
(3) (S)-4-Amino-5-oxopentanoate <=> 5-Aminolevulinate. Reaction R02272. No gene is listed for this step.
(4) 5-Aminolevulinate <=> Porphobilinogen. 2 5-Aminolevulinate <=> Porphobilinogen + 2 H2O (R00036, EC 4.2.1.24). Catalysed by porphobilinogen synthase: PHYSODRAFT_285964.
(5) Porphobilinogen <=> Hydroxymethylbilane. 4 Porphobilinogen + H2O <=> Hydroxymethylbilane + 4 Ammonia (R00084, EC 2.5.1.61). Catalysed by hydroxymethylbilane synthase: PHYSODRAFT_328896, PHYSODRAFT_336580, PHYSODRAFT_340850.
(6) Hydroxymethylbilane <=> Uroporphyrinogen III. Hydroxymethylbilane <=> Uroporphyrinogen III + H2O (R03165, EC 4.2.1.75). Catalysed by uroporphyrinogen-III synthase: PHYSODRAFT_490271.
(7) Uroporphyrinogen III <=> Coproporphyrinogen III. Uroporphyrinogen III <=> Coproporphyrinogen III + 4 CO2 (R03197, EC 4.1.1.37). Catalysed by uroporphyrinogen decarboxylase: PHYSODRAFT_354807.
(8) Coproporphyrinogen III <=> Protoporphyrinogen IX. Coproporphyrinogen III + Oxygen <=> Protoporphyrinogen IX + 2 CO2 + 2 H2O (R03220, EC 1.3.3.3). Catalysed by coproporphyrinogen III oxidase: PHYSODRAFT_347458, PHYSODRAFT_563374.
(9) Protoporphyrinogen IX => Protoporphyrin. Reaction R03222 or R09489 or R12605. No gene is listed for this step.
(10) Protoporphyrin <=> Heme. Protoporphyrin + Fe2+ <=> Heme + 2 H+ (R00310, EC 4.98.1.1). Catalysed by protoporphyrin/coproporphyrin ferrochelatase: PHYSODRAFT_562616.

Tryptophan biosynthesis, chorismate => tryptophan (module M00023, partly present)
(1) Chorismate <=> Anthranilate. Chorismate + Ammonia <=> Anthranilate + Pyruvate + H2O (R00985, EC 4.1.3.27). Catalysed by anthranilate synthase component I: PHYSODRAFT_323977; anthranilate synthase / indole-3-glycerol phosphate synthase / phosphoribosylanthranilate isomerase: PHYSODRAFT_551390. Alternatively: Chorismate + L-Glutamine <=> Anthranilate + Pyruvate + L-Glutamate (R00986, EC 4.1.3.27). Catalysed by anthranilate synthase component I: PHYSODRAFT_323977; anthranilate synthase / indole-3-glycerol phosphate synthase / phosphoribosylanthranilate isomerase: PHYSODRAFT_551390.
(2) Anthranilate <=> N-(5-Phospho-D-ribosyl)anthranilate. N-(5-Phospho-D-ribosyl)anthranilate + Diphosphate <=> Anthranilate + 5-Phospho-alpha-D-ribose 1-diphosphate (R01073, EC 2.4.2.18). Catalysed by anthranilate phosphoribosyltransferase: PHYSODRAFT_519060.
(3) N-(5-Phospho-D-ribosyl)anthranilate <=> 1-(2-Carboxyphenylamino)-1-deoxy-D-ribulose 5-phosphate (R03509, EC 5.3.1.24). Catalysed by anthranilate synthase / indole-3-glycerol phosphate synthase / phosphoribosylanthranilate isomerase: PHYSODRAFT_551390.
(4) 1-(2-Carboxyphenylamino)-1-deoxy-D-ribulose 5-phosphate <=> Indoleglycerol phosphate. 1-(2-Carboxyphenylamino)-1-deoxy-D-ribulose 5-phosphate <=> Indoleglycerol phosphate + CO2 + H2O (R03508, EC 4.1.1.48). Catalysed by anthranilate synthase / indole-3-glycerol phosphate synthase / phosphoribosylanthranilate isomerase: PHYSODRAFT_551390.
(5) Indoleglycerol phosphate <=> L-Tryptophan. Reaction R02722. No gene is listed for this step.

Threonine biosynthesis, aspartate => homoserine => threonine (module M00018, partly present)
(1) L-Aspartate <=> 4-Phospho-L-aspartate. ATP + L-Aspartate <=> ADP + 4-Phospho-L-aspartate (R00480, EC 2.7.2.4). Catalysed by bifunctional aspartokinase / homoserine dehydrogenase 1: PHYSODRAFT_347295.
(2) 4-Phospho-L-aspartate <=> L-Aspartate 4-semialdehyde. Reaction R02291. No gene is listed for this step.
(3) L-Aspartate 4-semialdehyde <=> L-Homoserine. L-Homoserine + NAD+ <=> L-Aspartate 4-semialdehyde + NADH + H+ (R01773, EC 1.1.1.3). Catalysed by bifunctional aspartokinase / homoserine dehydrogenase 1: PHYSODRAFT_347295. Alternatively: L-Homoserine + NADP+ <=> L-Aspartate 4-semialdehyde + NADPH + H+ (R01775, EC 1.1.1.3). Catalysed by bifunctional aspartokinase / homoserine dehydrogenase 1: PHYSODRAFT_347295.
(4) L-Homoserine <=> O-Phospho-L-homoserine. ATP + L-Homoserine <=> ADP + O-Phospho-L-homoserine (R01771, EC 2.7.1.39). Catalysed by homoserine kinase: PHYSODRAFT_560889.
(5) O-Phospho-L-homoserine <=> L-Threonine. O-Phospho-L-homoserine + H2O <=> L-Threonine + Orthophosphate (R01466, EC 4.2.3.1). Catalysed by threonine synthase: PHYSODRAFT_313196.

C5 isoprenoid biosynthesis, mevalonate pathway (module M00095, partly present)
(1) Acetyl-CoA <=> Acetoacetyl-CoA. 2 Acetyl-CoA <=> CoA + Acetoacetyl-CoA (R00238, EC 2.3.1.16, 2.3.1.9). Catalysed by acetyl-CoA C-acetyltransferase: PHYSODRAFT_557251; acetyl-CoA acyltransferase 2: PHYSODRAFT_480767; acetyl-CoA acyltransferase: PHYSODRAFT_559946; acetyl-CoA acyltransferase 1: PHYSODRAFT_340572.
(2) Acetoacetyl-CoA + Acetyl-CoA <=> (S)-3-Hydroxy-3-methylglutaryl-CoA. (S)-3-Hydroxy-3-methylglutaryl-CoA + CoA <=> Acetyl-CoA + H2O + Acetoacetyl-CoA (R01978, EC 2.3.3.10). Catalysed by hydroxymethylglutaryl-CoA synthase: PHYSODRAFT_516045.
(3) (S)-3-Hydroxy-3-methylglutaryl-CoA <=> (R)-Mevalonate. Reaction R02082. No gene is listed for this step.
(4) (R)-Mevalonate <=> (R)-5-Phosphomevalonate. Reaction R02245. No gene is listed for this step.
(5) (R)-5-Phosphomevalonate <=> (R)-5-Diphosphomevalonate. ATP + (R)-5-Phosphomevalonate <=> ADP + (R)-5-Diphosphomevalonate (R03245, EC 2.7.4.2). Catalysed by phosphomevalonate kinase: PHYSODRAFT_470527.
(6) (R)-5-Diphosphomevalonate <=> Isopentenyl diphosphate. ATP + (R)-5-Diphosphomevalonate <=> ADP + Orthophosphate + Isopentenyl diphosphate + CO2 (R01121, EC 4.1.1.33). Catalysed by diphosphomevalonate decarboxylase: PHYSODRAFT_500398.
(7) Isopentenyl diphosphate <=> Dimethylallyl diphosphate (R01123, EC 5.3.3.2). Catalysed by isopentenyl-diphosphate Delta-isomerase: PHYSODRAFT_514370.

Pantothenate biosynthesis, valine/L-aspartate => pantothenate (module M00119, partly present)
(1) L-Valine <=> 3-Methyl-2-oxobutanoic acid. Reaction R01214 (PHYSODRAFT_349622), as in step 5 of module M00019.
(2) 3-Methyl-2-oxobutanoic acid <=> 2-Dehydropantoate. 5,10-Methylenetetrahydrofolate + 3-Methyl-2-oxobutanoic acid + H2O <=> Tetrahydrofolate + 2-Dehydropantoate (R01226, EC 2.1.2.11). Catalysed by 3-methyl-2-oxobutanoate hydroxymethyltransferase: PHYSODRAFT_548747, PHYSODRAFT_563832.
(3) 2-Dehydropantoate <=> (R)-Pantoate. Reaction R02472. No gene is listed for this step.
(4) New starting compound: L-Aspartate <=> beta-Alanine. L-Aspartate <=> beta-Alanine + CO2 (R00489, EC 4.1.1.15). Catalysed by glutamate decarboxylase: PHYSODRAFT_308494, PHYSODRAFT_353780, PHYSODRAFT_477654.
(5) (R)-Pantoate + beta-Alanine <=> Pantothenate. ATP + (R)-Pantoate + beta-Alanine <=> AMP + Diphosphate + Pantothenate (R02473, EC 6.3.2.1). Catalysed by pantoate--beta-alanine ligase: PHYSODRAFT_558541.

Ornithine-ammonia cycle (module M00978, partly present)
(1) Ammonia <=> L-Glutamine. ATP + L-Glutamate + Ammonia <=> ADP + Orthophosphate + L-Glutamine (R00253, EC 6.3.1.2). Catalysed by glutamine synthetase: PHYSODRAFT_289025, PHYSODRAFT_289026.
(2) L-Glutamine <=> Carbamoyl phosphate. Reaction R00575. No gene is listed for this step.
(3) Carbamoyl phosphate <=> L-Citrulline. Carbamoyl phosphate + L-Ornithine <=> Orthophosphate + L-Citrulline (R01398, EC 2.1.3.3). Catalysed by ornithine carbamoyltransferase: PHYSODRAFT_317226.
(4) L-Citrulline <=> N-(L-Arginino)succinate. ATP + L-Citrulline + L-Aspartate <=> AMP + Diphosphate + N-(L-Arginino)succinate (R01954, EC 6.3.4.5). Catalysed by argininosuccinate synthase: PHYSODRAFT_485399.
(5) N-(L-Arginino)succinate <=> L-Arginine. N-(L-Arginino)succinate <=> Fumarate + L-Arginine (R01086, EC 4.3.2.1). Catalysed by argininosuccinate lyase: PHYSODRAFT_361606.
(6) L-Arginine <=> CO2 + Ammonia. Reaction R13308. No gene is listed for this step.

Tyrosine biosynthesis, chorismate => arogenate => tyrosine (module M00040, partly present)
(1) Chorismate <=> Prephenate (R01715, EC 5.4.99.5). Catalysed by chorismate mutase: PHYSODRAFT_264157.
(2) Prephenate <=> L-Arogenate. Oxaloacetate + L-Arogenate <=> L-Aspartate + Prephenate (R01731, EC 2.6.1.78). Catalysed by bifunctional aspartate aminotransferase and glutamate/aspartate-prephenate aminotransferase: PHYSODRAFT_331275, PHYSODRAFT_346122, PHYSODRAFT_500717, PHYSODRAFT_559953.
(3) L-Arogenate <=> L-Tyrosine. Reaction R00732 or R00733. No gene is listed for this step.

Further reactions
* Delta7-Avenasterol <=> 5-Dehydroavenasterol. Delta7-Avenasterol + 2 Ferrocytochrome b5 + Oxygen + 2 H+ <=> 5-Dehydroavenasterol + 2 Ferricytochrome b5 + 2 H2O (R07486, EC 1.14.19.20). Catalysed by Delta7-sterol 5-desaturase: PHYSODRAFT_474456.
* 5-Dehydroavenasterol <=> Isofucosterol (R07487, EC 1.3.1.21). Catalysed by 7-dehydrocholesterol reductase: PHYSODRAFT_317102.
* Episterol <=> 5-Dehydroepisterol. Episterol + 2 Ferrocytochrome b5 + Oxygen + 2 H+ <=> 5-Dehydroepisterol + 2 Ferricytochrome b5 + 2 H2O (R07491, EC 1.14.19.20). Catalysed by Delta7-sterol 5-desaturase: PHYSODRAFT_474456.
* 5-Dehydroepisterol <=> 24-Methylenecholesterol (R07492, EC 1.3.1.21). Catalysed by 7-dehydrocholesterol reductase: PHYSODRAFT_317102.
* OPC8-CoA <=> trans-2-Enoyl-OPC8-CoA. OPC8-CoA + FAD <=> trans-2-Enoyl-OPC8-CoA + FADH2 (R07888, EC 1.3.3.6). Catalysed by acyl-CoA oxidase: PHYSODRAFT_298206, PHYSODRAFT_312798, PHYSODRAFT_327876, PHYSODRAFT_354226, PHYSODRAFT_359811, PHYSODRAFT_483606, PHYSODRAFT_488354, PHYSODRAFT_556433, PHYSODRAFT_556434.
* 3-Oxo-OPC8-CoA <=> OPC6-CoA. OPC6-CoA + Acetyl-CoA <=> CoA + 3-Oxo-OPC8-CoA (R07891, EC 2.3.1.16). Catalysed by acetyl-CoA acyltransferase 1: PHYSODRAFT_340572.
* OPC6-CoA <=> trans-2-Enoyl-OPC6-CoA. OPC6-CoA + FAD <=> trans-2-Enoyl-OPC6-CoA + FADH2 (R07892, EC 1.3.3.6). Catalysed by acyl-CoA oxidase: PHYSODRAFT_298206, PHYSODRAFT_312798, PHYSODRAFT_327876, PHYSODRAFT_354226, PHYSODRAFT_359811, PHYSODRAFT_483606, PHYSODRAFT_488354, PHYSODRAFT_556433, PHYSODRAFT_556434.
* 3-Oxo-OPC6-CoA <=> OPC4-CoA. OPC4-CoA + Acetyl-CoA <=> CoA + 3-Oxo-OPC6-CoA (R07895, EC 2.3.1.16). Catalysed by acetyl-CoA acyltransferase 1: PHYSODRAFT_340572.
* OPC4-CoA <=> trans-2-Enoyl-OPC4-CoA. OPC4-CoA + FAD <=> trans-2-Enoyl-OPC4-CoA + FADH2 (R07896, EC 1.3.3.6). Catalysed by acyl-CoA oxidase: PHYSODRAFT_298206, PHYSODRAFT_312798, PHYSODRAFT_327876, PHYSODRAFT_354226, PHYSODRAFT_359811, PHYSODRAFT_483606, PHYSODRAFT_488354, PHYSODRAFT_556433, PHYSODRAFT_556434.
* 3-Oxo-OPC4-CoA <=> (+)-7-Isojasmonic acid CoA. (+)-7-Isojasmonic acid CoA + Acetyl-CoA <=> CoA + 3-Oxo-OPC4-CoA (R07899, EC 2.3.1.16). Catalysed by acetyl-CoA acyltransferase 1: PHYSODRAFT_340572.
* 4-Coumarate <=> p-Coumaroyl-CoA. ATP + 4-Coumarate + CoA <=> AMP + Diphosphate + p-Coumaroyl-CoA (R01616, EC 6.2.1.12). Catalysed by 4-coumarate--CoA ligase: PHYSODRAFT_250769, PHYSODRAFT_334746.
* p-Coumaroyl-CoA <=> 4-Coumaroylshikimate. p-Coumaroyl-CoA + Shikimate <=> CoA + 4-Coumaroylshikimate (R02416, EC 2.3.1.133). Catalysed by shikimate O-hydroxycinnamoyltransferase: PHYSODRAFT_303554.
* 5-O-Caffeoylshikimic acid <=> Caffeoyl-CoA. 5-O-Caffeoylshikimic acid + CoA <=> Caffeoyl-CoA + Shikimate (R07433, EC 2.3.1.133). Catalysed by shikimate O-hydroxycinnamoyltransferase: PHYSODRAFT_303554.
* trans-Anhydromevalonate 5-phosphate <=> Isopentenyl phosphate. trans-Anhydromevalonate 5-phosphate <=> Isopentenyl phosphate + CO2 (R12895, EC 4.1.1.126). Catalysed by flavin prenyltransferase: PHYSODRAFT_310787.
* GTP <=> 2,5-Diamino-6-(5-phospho-D-ribosylamino)pyrimidin-4(3H)-one. GTP + 4 H2O <=> Formate + 2,5-Diamino-6-(5-phospho-D-ribosylamino)pyrimidin-4(3H)-one + 2 Orthophosphate (R00425, EC 3.5.4.25). Catalysed by 3,4-dihydroxy 2-butanone 4-phosphate synthase / GTP cyclohydrolase II: PHYSODRAFT_316956, PHYSODRAFT_562495.
* D-Ribulose 5-phosphate <=> L-3,4-Dihydroxybutan-2-one 4-phosphate. D-Ribulose 5-phosphate <=> L-3,4-Dihydroxybutan-2-one 4-phosphate + Formate (R07281, EC 4.1.99.12). Catalysed by 3,4-dihydroxy 2-butanone 4-phosphate synthase / GTP cyclohydrolase II: PHYSODRAFT_316956, PHYSODRAFT_562495.
* 5-Amino-6-(1-D-ribitylamino)uracil + L-3,4-Dihydroxybutan-2-one 4-phosphate <=> 6,7-Dimethyl-8-(D-ribityl)lumazine. 5-Amino-6-(1-D-ribitylamino)uracil + L-3,4-Dihydroxybutan-2-one 4-phosphate <=> 6,7-Dimethyl-8-(D-ribityl)lumazine + 2 H2O + Orthophosphate (R04457, EC 2.5.1.78). Catalysed by 6,7-dimethyl-8-ribityllumazine synthase: PHYSODRAFT_502629, PHYSODRAFT_535630, PHYSODRAFT_560112.
* Riboflavin <=> FMN. ATP + Riboflavin <=> ADP + FMN (R00549, EC 2.7.1.26). Catalysed by riboflavin kinase: PHYSODRAFT_257792.
* FMN <=> FAD. ATP + FMN <=> Diphosphate + FAD (R00161, EC 2.7.7.2). Catalysed by FAD synthetase: PHYSODRAFT_477086.
* 4-Hydroxybenzoate + all-trans-Polyprenyl diphosphate <=> 4-Hydroxy-3-polyprenylbenzoate. all-trans-Polyprenyl diphosphate + 4-Hydroxybenzoate <=> 4-Hydroxy-3-polyprenylbenzoate + Diphosphate (R05000, EC 2.5.1.39). Catalysed by 4-hydroxybenzoate polyprenyltransferase: PHYSODRAFT_309938.
* 4-Hydroxy-3-polyprenylbenzoate <=> 2-Polyprenylphenol. 2-Polyprenylphenol + CO2 <=> 4-Hydroxy-3-polyprenylbenzoate (R04985, EC 4.1.1.98). Catalysed by flavin prenyltransferase: PHYSODRAFT_310787.
* 3,4-Dihydroxy-L-phenylalanine <=> 4,5-seco-Dopa. 3,4-Dihydroxy-L-phenylalanine + Oxygen <=> 4,5-seco-Dopa (R08836, EC 1.13.11.-). Catalysed by 4,5-DOPA dioxygenase extradiol: PHYSODRAFT_320339, PHYSODRAFT_330777.
* D-Mannose 6-phosphate <=> D-Mannose 1-phosphate (R01818, EC 5.4.2.8). Catalysed by phosphomannomutase: PHYSODRAFT_526336.
